Thiamine metabolism in Enterococcus faecium E1573
Subsystem of AGORA2 Enterococcus faecium E1573, a genome-scale metabolic model of Enterococcus faecium E1573, version 2.01. It holds 5 reactions and 6 genes.

- 4-Amino-5-hydroxymethyl-2-methylpyrimidine + ATP → 4-Amino-2-methyl-5-phosphomethylpyrimidine + ADP + H+ in the cytosol. hydroxymethylpyrimidine kinase (ATP) (EC 2.7.1.49), encoded by OI5_RS14665.
- 4-Amino-2-methyl-5-phosphomethylpyrimidine + ATP → 2-Methyl-4-amino-5-hydroxymethylpyrimidine diphosphate + ADP in the cytosol. phosphomethylpyrimidine kinase (EC 2.7.4.7), encoded by 1138896.3.1732_18.peg.
- Adenylyl-[ThiS protein] + S-sulfanylcysteine-[IscS protein] + NADPH ⇌ AMP + HS-[IscS protein] + NADP+ + Thiocarboxy-[ThiS protein] in the cytosol. tRNA uracil 4-sulfurtransferase, encoded by 1138896.3.2082_15.peg.
- ATP + L-cysteine + 1-deoxy-D-xylulose 5-phosphate + L-tyrosine → 4-Hydroxy-benzyl alcohol + 4-Methyl-5-(2-phosphoethyl)-thiazole + L-alanine + AMP + CO2 + H2O + H+ + Diphosphate in the cytosol. thiazole phosphate synthesis, encoded by unknown genes and (OI5_RS16335 or OI5_RS18935).
- ATP + Thiamin → AMP + H+ + Thiamine diphosphate in the cytosol. Thiamin Pyrophosphokinase (Ec 2.7.6.2), encoded by OI5_RS11425.

Genes: OI5_RS14665, 1138896.3.1732_18.peg, 1138896.3.2082_15.peg, OI5_RS16335, OI5_RS18935, OI5_RS11425